patchoulol biosynthesis in an organism or community that the file does not name
Subsystem of Prokaryote_Universal (emmamglass/reconstructor), a genome-scale metabolic model of an organism or community that the file does not name. It holds 5 reactions.
The model file names no subsystems; reactions are grouped by the subsystem or pathway that their identifiers have in BiGG, VMH, KEGG or MetaCyc, so a group may be only a fragment of its pathway.

reaction | equation | compartment | EC | gene rule | PMID
(2E,6E)-farnesyl-diphosphate diphosphate-lyase (patchoulol-forming) | H2O + Farnesyldiphosphate ⇌ PPi + H+ + Patchouli alcohol | cytosol | 4.2.3.70 | - | -
RXN-10601 | Farnesyldiphosphate → PPi + H+ + beta-patchoulene | cytosol | - | - | -
RXN-10602 | Farnesyldiphosphate ⇌ PPi + H+ + gamma-patchoulene | cytosol | - | - | -
RXN-10603 | Farnesyldiphosphate ⇌ PPi + H+ + alpha-patchoulene | cytosol | - | - | -
seychellene synthase | Farnesyldiphosphate ⇌ PPi + H+ + seychellene | cytosol | - | - | -